E. coli iJR904 (bioasp/meneco-pp): Cell Envelope Biosynthesis
Organism: an organism or community that the file does not name
40 reactions.
The model file names no subsystems; reactions are grouped by the subsystem or pathway that their identifiers have in BiGG, VMH, KEGG or MetaCyc, so a group may be only a fragment of its pathway.

1. D-alanine-D-alanine ligase (reversible) (ALAALAr), EC 6.3.2.4
   2 ala-D + ATP C10H12N5O13P3 <-> ADP C10H12N5O10P2 + H+ + D-Alanyl-D-alanine + Phosphate  (cytosol)

2. UDP-N-acetylmuramoyl-L-alanyl-D-glutamyl-meso-2,6-diaminopimeloyl-D-alanyl-D-alanine synthetase (UGMDDS), EC 6.3.2.10
   D-Alanyl-D-alanine + ATP C10H12N5O13P3 + UDP-N-acetylmuramoyl-L-alanyl-D-gamma-glutamyl-meso-2,6-diaminopimelate -> ADP C10H12N5O10P2 + H+ + Phosphate + UDP-N-acetylmuramoyl-L-alanyl-D-glutamyl-meso-2,6-diaminopimeloyl-D-alanyl-D-alanine  (cytosol)

3. Phospho-N-acetylmuramoyl-pentapeptide-transferase (meso-2,6-diaminopimelate) (PAPPT3), EC 2.7.8.13
   Undecaprenyl phosphate + UDP-N-acetylmuramoyl-L-alanyl-D-glutamyl-meso-2,6-diaminopimeloyl-D-alanyl-D-alanine -> Undecaprenyl-diphospho-N-acetylmuramoyl-L-alanyl-D-glutamyl-meso-2,6-diaminopimeloyl-D-alanyl-D-alanine + UMP C9H11N2O9P  (cytosol)

4. Ethanolamine ammonia-lyase (ETHAAL), EC 4.3.1.7
   Ethanolamine -> Ammonium + Acetaldehyde  (cytosol)

5. Glucosamine-1-phosphate N-acetyltransferase (G1PACT), EC 2.3.1.157, 2.3.1.4
   Acetyl-CoA + D-Glucosamine 1-phosphate -> H+ + N-Acetyl-D-glucosamine 1-phosphate + CoA  (cytosol)

6. UDP-N-acetylglucosamine diphosphorylase (UAGDP), EC 2.7.7.23
   N-Acetyl-D-glucosamine 1-phosphate + H+ + UTP C9H11N2O15P3 -> UDP-N-acetyl-D-glucosamine + Diphosphate  (cytosol)

7. UDP-N-acetylglucosamine:undecaprenylphosphate N-acetylglucosamine -1-phosphate transferase (ACGAMT)
   UDP-N-acetyl-D-glucosamine + Undecaprenyl phosphate -> Undecaprenyl diphospho N-acetyl-glucosamine + UMP C9H11N2O9P  (cytosol)

8. Glucose-1-phosphate thymidylyltransferase (G1PTT), EC 2.7.7.24
   DTTP C10H13N2O14P3 + D-Glucose 1-phosphate + H+ -> DTDPglucose + Diphosphate  (cytosol)

9. UTP-glucose-1-phosphate uridylyltransferase (irreversible) (GALUi), EC 2.7.7.64, 2.7.7.9
   D-Glucose 1-phosphate + H+ + UTP C9H11N2O15P3 -> UDPglucose + Diphosphate  (cytosol)

10. Lipopolysaccharide synthesis (Ecoli) (LPSSYN_EC)
   3 adphep-LD + 2 CDPethanolamine C11H19N4O11P2 + 3 CMP-3-deoxy-D-manno-octulosonate + KDO(2)-lipid (A) + 2 UDPglucose -> 3 ADP C10H12N5O10P2 + Lipopolysaccharide (Ecoli) + 10 H+ + 2 CDP C9H12N3O11P2 + 3 CMP C9H12N3O8P + 2 UDP C9H11N2O12P2  (cytosol)

11. GDP-4-dehydro-6-deoxy-D-mannose epimerase (GDMANE), EC 5
   GDP-4-dehydro-6-deoxy-D-mannose -> GDP-4-oxo-L-fucose  (cytosol)

12. GDP-4-oxo-L-fucose reductase (GOFUCR), EC 1.1.1.271
   GDP-4-oxo-L-fucose + H+ + NADPH -> NADP+ + GDP-L-fucose  (cytosol)

13. Glutamine-fructose-6-phosphate transaminase (GF6PTA), EC 2.6.1.16
   D-Fructose 6-phosphate + gln-L -> glu-L + D-Glucosamine 6-phosphate  (cytosol)

14. Phosphoglucosamine mutase (PGAMT), EC 5.4.2.10
   D-Glucosamine 1-phosphate <-> D-Glucosamine 6-phosphate  (cytosol)

15. Glutamate racemase (GLUR), EC 5.1.1.3
   glu-D <-> glu-L  (cytosol)

16. DTDP-4-amino-4,6-dideoxy-D-glucose transaminase (TDPAGTA), EC 2.6.1.59
   DTDP-4-dehydro-6-deoxy-D-glucose + glu-L -> 2-Oxoglutarate + DTDP-4-amino-4,6-dideoxy-D-galactose  (cytosol)

17. DTDP-4-amino-4,6-dideoxy-D-glucose acetyltransferase (TDPADGAT), EC 2.3.1.210
   Acetyl-CoA + DTDP-4-amino-4,6-dideoxy-D-galactose -> H+ + CoA + DTDP-4-acetamido-4,6-dideoxy-D-galactose  (cytosol)

18. DTDP-N-4-acetamido-4,6-dideoxy-D-galactose transferase (AADDGT), EC 2.4.1.325
   DTDP-4-acetamido-4,6-dideoxy-D-galactose + Undecaprenyl-diphospho-N-acetylglucosamine-N-acetylmannosaminuronate -> H+ + DTDP C10H13N2O11P2 + Undecaprenyl-diphospho N-acetylglucosamine-N-acetylmannosaminuronate-N-acetamido-4,6-dideoxy-D-galactose  (cytosol)

19. ECA polymerization (Ecoli) (ECAP_EC)
   Undecaprenyl-diphospho N-acetylglucosamine-N-acetylmannosaminuronate-N-acetamido-4,6-dideoxy-D-galactose -> H+ + Enterobacterial common antigen polysaccharide (Ecoli) + Undecaprenyl diphosphate  (cytosol)

20. Undecaprenyl-diphosphatase (UDCPDP)
   H2O + Undecaprenyl diphosphate -> H+ + Undecaprenyl phosphate + Phosphate  (cytosol)

21. Mannose-1-phosphate guanylyltransferase (GDP) (MAN1PT2), EC 2.7.7.22
   GDP C10H12N5O11P2 + H+ + D-Mannose 1-phosphate -> Phosphate + GDP-D-mannose  (cytosol)

22. Myo-inositol 1-phosphatase (MI1PP), EC 3.1.3.25
   H2O + mi1p-D -> Myo-Inositol + Phosphate  (cytosol)

23. Phospholipase A (phosphatidylglycerol) (PLIPA1)
   H2O + 0.02 Phosphatidylglycerol (Ecoli) -> H+ + 0.02 Acyl-glycerophosphoglycerol (E.coli) + 0.07 Hexadecenoate (n-C16:1) + 0.02 Tetradecanoate (n-C14:0) + 0.5 Octadecenoate (n-C18:1) + 0.36 Hexadecanoate (n-C16:0) + 0.05 Tetradecenoate (n-C14:1)  (cytosol)

24. Lysophospholipase L (acyl-glycerophosphoglycerol) (LPLIPA1)
   0.02 Acyl-glycerophosphoglycerol (E.coli) + H2O -> H+ + 0.07 Hexadecenoate (n-C16:1) + Glycerophosphoglycerol + 0.02 Tetradecanoate (n-C14:0) + 0.5 Octadecenoate (n-C18:1) + 0.36 Hexadecanoate (n-C16:0) + 0.05 Tetradecenoate (n-C14:1)  (cytosol)

25. Acyl-[acyl-carrier-protein] synthetase  (n-C16:1) (AACPS4)
   ACP + ATP C10H12N5O13P3 + Hexadecenoate (n-C16:1) -> Cis-hexadec-9-enoyl-[acyl-carrier protein] (n-C16:1) + Diphosphate + AMP C10H12N5O7P  (cytosol)

26. Phosphlipase A (phosphatidylethanolamine) (PLIPA2)
   H2O + 0.02 Phosphatidylethanolamine (ecoli) -> H+ + 0.07 Hexadecenoate (n-C16:1) + 0.02 Tetradecanoate (n-C14:0) + 0.5 Octadecenoate (n-C18:1) + 0.36 Hexadecanoate (n-C16:0) + 0.02 Acyl-glycerophosphoethanolamine (E.coli) + 0.05 Tetradecenoate (n-C14:1)  (cytosol)

27. Lysophospholipase L (acyl-glycerophosphoethanolamine) (LPLIPA2)
   0.02 Acyl-glycerophosphoethanolamine (E.coli) + H2O -> Sn-Glycero-3-phosphoethanolamine + H+ + 0.07 Hexadecenoate (n-C16:1) + 0.02 Tetradecanoate (n-C14:0) + 0.5 Octadecenoate (n-C18:1) + 0.36 Hexadecanoate (n-C16:0) + 0.05 Tetradecenoate (n-C14:1)  (cytosol)

28. Lysophospholipase L (acyl transfer to phosphatidylglycerol) (LPLIPA4)
   0.02 Acyl-glycerophosphoethanolamine (E.coli) + 0.02 Phosphatidylglycerol (Ecoli) -> Sn-Glycero-3-phosphoethanolamine + 0.02 Acyl phosphatidylglycerol (E.coli)  (cytosol)

29. Phospholipase A (phosphatidylcholine) (PLIPA3)
   H2O + 0.02 Phosphatidylcholine (E.coli) -> 0.02 Acyl-glycerophosphocholine + H+ + 0.07 Hexadecenoate (n-C16:1) + 0.02 Tetradecanoate (n-C14:0) + 0.5 Octadecenoate (n-C18:1) + 0.36 Hexadecanoate (n-C16:0) + 0.05 Tetradecenoate (n-C14:1)  (cytosol)

30. Lysophospholipase L (acyl-glycerophosphocholine) (LPLIPA3)
   0.02 Acyl-glycerophosphocholine + H2O -> Sn-Glycero-3-phosphocholine + H+ + 0.07 Hexadecenoate (n-C16:1) + 0.02 Tetradecanoate (n-C14:0) + 0.5 Octadecenoate (n-C18:1) + 0.36 Hexadecanoate (n-C16:0) + 0.05 Tetradecenoate (n-C14:1)  (cytosol)

31. Lysophospholipase L (acyl transfer to phosphatidylglycerol) (LPLIPA5)
   0.02 Acyl-glycerophosphocholine + 0.02 Phosphatidylglycerol (Ecoli) -> Sn-Glycero-3-phosphocholine + 0.02 Acyl phosphatidylglycerol (E.coli)  (cytosol)

32. DTDP-4-dehydrorhamnose 3,5-epimerase (TDPDRE), EC 5.1.3.13
   DTDP-4-dehydro-6-deoxy-D-glucose -> DTDP-4-dehydro-6-deoxy-L-mannose  (cytosol)

33. DTDP-4-dehydrorhamnose reductase (TDPDRR), EC 1.1.1.133
   DTDP-4-dehydro-6-deoxy-L-mannose + H+ + NADPH -> NADP+ + DTDP-L-rhamnose  (cytosol)

34. UDP-N-acetylenolpyruvoylglucosamine reductase (UAPGR), EC 1.3.1.98
   H+ + NADPH + UDP-N-acetyl-3-O-(1-carboxyvinyl)-D-glucosamine -> NADP+ + UDP-N-acetylmuramate  (cytosol)

35. UDP-N-acetylmuramoyl-L-alanine synthetase (UAMAS), EC 6.3.2.8
   ala-L + ATP C10H12N5O13P3 + UDP-N-acetylmuramate -> ADP C10H12N5O10P2 + H+ + Phosphate + UDP-N-acetylmuramoyl-L-alanine  (cytosol)

36. UDP-N-acetylmuramoyl-L-alanyl-D-glutamate synthetase (UAMAGS), EC 6.3.2.9
   ATP C10H12N5O13P3 + glu-D + UDP-N-acetylmuramoyl-L-alanine -> UDP-N-acetylmuramoyl-L-alanyl-D-glutamate + ADP C10H12N5O10P2 + H+ + Phosphate  (cytosol)

37. UDP-N-acetylmuramoyl-L-alanyl-D-glutamyl-meso-2,6-diaminopimelate synthetase (UAAGDS), EC 6.3.2.13
   Meso-2,6-Diaminoheptanedioate + ATP C10H12N5O13P3 + UDP-N-acetylmuramoyl-L-alanyl-D-glutamate -> ADP C10H12N5O10P2 + H+ + UDP-N-acetylmuramoyl-L-alanyl-D-gamma-glutamyl-meso-2,6-diaminopimelate + Phosphate  (cytosol)

38. UDPgalactopyranose mutase (UDPGALM), EC 5.4.99.9
   UDPgalactose -> UDP-D-galacto-1,4-furanose  (cytosol)

39. Diacylglycerol kinase (DAGK_EC)
   0.02 1,2-Diacylglycerol (E.coli) + ATP C10H12N5O13P3 -> ADP C10H12N5O10P2 + 0.02 Phosphatidate (E.coli) + H+  (cytosol)

40. Phosphatidate phosphatase (PAPA_EC)
   H2O + 0.02 Phosphatidate (E.coli) -> 0.02 1,2-Diacylglycerol (E.coli) + Phosphate  (cytosol)